A KEGG organism pathway
Organism: Burkholderia sp. FERM BP-3421 (Prokaryotes > Bacteria > Betaproteobacteria > Burkholderia)
Derived from the reference map by orthology, which does not show that the pathway is active here.
Only part of this genome's gene assignments is listed here. (part 1 of 2)

[Reaction sequence 1]
Step 1: beta-D-Glucose 6-phosphate <=> D-Glucono-1,5-lactone 6-phosphate. beta-D-Glucose 6-phosphate + NADP+ <=> D-Glucono-1,5-lactone 6-phosphate + NADPH + H+ (R02736, EC 1.1.1.363, 1.1.1.49). Catalysed by glucose-6-phosphate 1-dehydrogenase: zwf (Bsp3421_000534), zwf (Bsp3421_003357). Alternatively: beta-D-Glucose 6-phosphate + NAD+ <=> D-Glucono-1,5-lactone 6-phosphate + NADH + H+ (R10907, EC 1.1.1.363). Catalysed by glucose-6-phosphate 1-dehydrogenase: zwf.
Step 2: D-Glucono-1,5-lactone 6-phosphate <=> 6-Phospho-D-gluconate. D-Glucono-1,5-lactone 6-phosphate + H2O <=> 6-Phospho-D-gluconate (R02035, EC 3.1.1.31). Catalysed by 6-phosphogluconolactonase: pgl (Bsp3421_003356).
Step 3: 6-Phospho-D-gluconate <=> D-Ribulose 5-phosphate. 6-Phospho-D-gluconate + NADP+ <=> D-Ribulose 5-phosphate + CO2 + NADPH + H+ (R01528, EC 1.1.1.44). Catalysed by 6-phosphogluconate dehydrogenase: gndA (Bsp3421_002793). Alternatively: 6-Phospho-D-gluconate + NAD+ <=> D-Ribulose 5-phosphate + CO2 + NADH + H+ (R10221, EC 1.1.1.343). Catalysed by 6-phosphogluconate dehydrogenase: gndA.
Step 4: D-Ribulose 5-phosphate <=> D-Xylulose 5-phosphate (R01529, EC 5.1.3.1). Catalysed by ribulose-phosphate 3-epimerase: rpe (Bsp3421_006433).
Step 5: From the product of step 3: D-Ribulose 5-phosphate <=> D-Ribose 5-phosphate. D-Ribose 5-phosphate <=> D-Ribulose 5-phosphate (R01056, EC 5.3.1.6). Catalysed by ribose 5-phosphate isomerase A: rpiA (Bsp3421_004440); ribose 5-phosphate isomerase B: rpiB (Bsp3421_001168).
Step 6: D-Ribose 5-phosphate + D-Xylulose 5-phosphate <=> Sedoheptulose 7-phosphate + D-Glyceraldehyde 3-phosphate. Sedoheptulose 7-phosphate + D-Glyceraldehyde 3-phosphate <=> D-Ribose 5-phosphate + D-Xylulose 5-phosphate (R01641, EC 2.2.1.1). Catalysed by transketolase: Bsp3421_000775, tkt (Bsp3421_006539).
Step 7: Sedoheptulose 7-phosphate + D-Glyceraldehyde 3-phosphate <=> D-Erythrose 4-phosphate + D-Fructose 6-phosphate (R08575, EC 2.2.1.2). Catalysed by transaldolase: tal (Bsp3421_004964).
Step 8: D-Erythrose 4-phosphate + D-Xylulose 5-phosphate <=> D-Fructose 6-phosphate + D-Glyceraldehyde 3-phosphate. D-Fructose 6-phosphate + D-Glyceraldehyde 3-phosphate <=> D-Erythrose 4-phosphate + D-Xylulose 5-phosphate (R01067, EC 2.2.1.1). Catalysed by transketolase: Bsp3421_000775, tkt.
Step 9: D-Fructose 6-phosphate <=> alpha-D-Glucose 6-phosphate. alpha-D-Glucose 6-phosphate <=> D-Fructose 6-phosphate (R13199, EC 5.3.1.9). Catalysed by glucose-6-phosphate isomerase: pgi (Bsp3421_003999).
Step 10: alpha-D-Glucose 6-phosphate <=> beta-D-Glucose 6-phosphate (R02739, EC 5.3.1.9). Catalysed by glucose-6-phosphate isomerase: pgi.

[Reaction sequence 2]
Step 1: beta-D-Glucose 6-phosphate <=> D-Glucono-1,5-lactone 6-phosphate. Reaction R02736 (zwf), as in step 1 of reaction sequence 1.
Step 2: D-Glucono-1,5-lactone 6-phosphate <=> 6-Phospho-D-gluconate. Reaction R02035 (pgl), as in step 2 of reaction sequence 1.
Step 3: 6-Phospho-D-gluconate <=> 2-Dehydro-3-deoxy-6-phospho-D-gluconate. 6-Phospho-D-gluconate <=> 2-Dehydro-3-deoxy-6-phospho-D-gluconate + H2O (R02036, EC 4.2.1.12). Catalysed by phosphogluconate dehydratase: edd (Bsp3421_006560).
Step 4: 2-Dehydro-3-deoxy-6-phospho-D-gluconate <=> D-Glyceraldehyde 3-phosphate + Pyruvate (R05605, EC 4.1.2.14). Catalysed by 2-dehydro-3-deoxyphosphogluconate aldolase / (4S)-4-hydroxy-2-oxoglutarate aldolase: eda (Bsp3421_006561).

[Reaction sequence 3 (genes listed for only part of it)]
Step 1: Benzoate <=> (1R,6S)-1,6-Dihydroxycyclohexa-2,4-diene-1-carboxylate. Benzoate + NADH + H+ + Oxygen <=> (1R,6S)-1,6-Dihydroxycyclohexa-2,4-diene-1-carboxylate + NAD+ (R05621, EC 1.14.12.10). Catalysed by benzoate/toluate 1,2-dioxygenase subunit beta: benB (Bsp3421_000755).
Step 2: (1R,6S)-1,6-Dihydroxycyclohexa-2,4-diene-1-carboxylate <=> Catechol. Reaction R00813.
Step 3: New starting compound: Toluate <=> cis-1,2-Dihydroxy-4-methylcyclohexa-3,5-diene-1-carboxylate. Toluate + Oxygen + NADH + H+ <=> cis-1,2-Dihydroxy-4-methylcyclohexa-3,5-diene-1-carboxylate + NAD+ (R05290, EC 1.14.12.-). Catalysed by benzoate/toluate 1,2-dioxygenase subunit beta: benB.
Step 4: cis-1,2-Dihydroxy-4-methylcyclohexa-3,5-diene-1-carboxylate <=> 4-Methylcatechol. Reaction R05292.
Step 5: New starting compound: o-Toluate <=> 1,2-Dihydroxy-6-methylcyclohexa-3,5-dienecarboxylate. o-Toluate + Oxygen + NADH + H+ <=> 1,2-Dihydroxy-6-methylcyclohexa-3,5-dienecarboxylate + NAD+ (R05428, EC 1.14.12.-). Catalysed by benzoate/toluate 1,2-dioxygenase subunit beta: benB.
Step 6: 1,2-Dihydroxy-6-methylcyclohexa-3,5-dienecarboxylate <=> 2,3-Dihydroxytoluene. Reaction R05314.
Step 7: New starting compound: m-Methylbenzoate <=> 1,6-Dihydroxy-5-methylcyclohexa-2,4-dienecarboxylate. m-Methylbenzoate + NADH + Oxygen + H+ <=> 1,6-Dihydroxy-5-methylcyclohexa-2,4-dienecarboxylate + NAD+ (R05665, EC 1.14.12.-). Catalysed by benzoate/toluate 1,2-dioxygenase subunit beta: benB.
Step 8: 1,6-Dihydroxy-5-methylcyclohexa-2,4-dienecarboxylate <=> 2,3-Dihydroxytoluene. Reaction R05309.

[Reaction sequence 4]
Step 1: Catechol <=> cis,cis-Muconate. Catechol + Oxygen <=> cis,cis-Muconate (R00817, EC 1.13.11.1). Catalysed by catechol 1,2-dioxygenase: catA (Bsp3421_000757), catA (Bsp3421_003057).
Step 2: cis,cis-Muconate <=> (S)-5-Oxo-2,5-dihydrofuran-2-acetate (R06989, EC 5.5.1.1). Catalysed by muconate cycloisomerase: Bsp3421_000758, Bsp3421_003056.
Step 3: (S)-5-Oxo-2,5-dihydrofuran-2-acetate <=> 2-Oxo-2,3-dihydrofuran-5-acetate (R06990, EC 5.3.3.4). Catalysed by muconolactone D-isomerase: catC (Bsp3421_003058).
Step 4: 2-Oxo-2,3-dihydrofuran-5-acetate <=> 3-Oxoadipate. 2-Oxo-2,3-dihydrofuran-5-acetate + H2O <=> 3-Oxoadipate (R02991, EC 3.1.1.24). Catalysed by 3-oxoadipate enol-lactonase: pcaD (Bsp3421_000806).

[Reaction sequence 5 (genes listed for only part of it)]
Step 1: Sulfate <=> Adenylyl sulfate. ATP + Sulfate <=> Diphosphate + Adenylyl sulfate (R00529, EC 2.7.7.4). Catalysed by sulfate adenylyltransferase subunit 2: cysD (Bsp3421_005139).
Step 2: Adenylyl sulfate <=> 3'-Phosphoadenylyl sulfate. ATP + Adenylyl sulfate <=> ADP + 3'-Phosphoadenylyl sulfate (R00509, EC 2.7.1.25). Catalysed by adenylylsulfate kinase: cysC (Bsp3421_001261), cysC (Bsp3421_004776).
Step 3: 3'-Phosphoadenylyl sulfate <=> Sulfite. Thioredoxin + 3'-Phosphoadenylyl sulfate <=> Thioredoxin disulfide + Sulfite + Adenosine 3',5'-bisphosphate (R02021, EC 1.8.4.8). Catalysed by phosphoadenosine phosphosulfate reductase: Bsp3421_005140.
Step 4: Sulfite <=> Hydrogen sulfide. Reaction R00858 or R00859.

[Reaction sequence 6]
Step 1: Phosphoenolpyruvate + CO2 <=> Oxaloacetate. Orthophosphate + Oxaloacetate <=> H2O + Phosphoenolpyruvate + CO2 (R00345, EC 4.1.1.31). Catalysed by phosphoenolpyruvate carboxylase: ppc (Bsp3421_005072).
Step 2: Oxaloacetate <=> (S)-Malate. (S)-Malate + NAD+ <=> Oxaloacetate + NADH + H+ (R00342, EC 1.1.1.37). Catalysed by malate dehydrogenase: Bsp3421_000825.

[Reaction sequence 7 (genes listed for only part of it)]
Step 1: CO2 + D-Ribulose 1,5-bisphosphate <=> 3-Phospho-D-glycerate. Reaction R00024.
Step 2: 3-Phospho-D-glycerate <=> 3-Phospho-D-glyceroyl phosphate. Reaction R01512.
Step 3: 3-Phospho-D-glyceroyl phosphate <=> D-Glyceraldehyde 3-phosphate. D-Glyceraldehyde 3-phosphate + Orthophosphate + NAD+ <=> 3-Phospho-D-glyceroyl phosphate + NADH + H+ (R01061, EC 1.2.1.12). Catalysed by glyceraldehyde 3-phosphate dehydrogenase (phosphorylating): gap (Bsp3421_006540).
Step 4: D-Glyceraldehyde 3-phosphate <=> Glycerone phosphate (R01015, EC 5.3.1.1). Catalysed by triosephosphate isomerase (TIM): tpiA (Bsp3421_004872).
Step 5: D-Glyceraldehyde 3-phosphate + Glycerone phosphate <=> D-Fructose 1,6-bisphosphate. D-Fructose 1,6-bisphosphate <=> Glycerone phosphate + D-Glyceraldehyde 3-phosphate (R01068, EC 4.1.2.13). Catalysed by fructose-bisphosphate aldolase, class II: fba (Bsp3421_005322); fructose-bisphosphate aldolase / 2-amino-3,7-dideoxy-D-threo-hept-6-ulosonate synthase: Bsp3421_002909.
Step 6: D-Fructose 1,6-bisphosphate <=> D-Fructose 6-phosphate. Reaction R00762.
Step 7: D-Fructose 6-phosphate + D-Glyceraldehyde 3-phosphate <=> D-Erythrose 4-phosphate + D-Xylulose 5-phosphate. Reaction R01067 (Bsp3421_000775, tkt), as in step 8 of reaction sequence 1.
Step 8: D-Erythrose 4-phosphate + Glycerone phosphate <=> Sedoheptulose 1,7-bisphosphate. Sedoheptulose 1,7-bisphosphate <=> Glycerone phosphate + D-Erythrose 4-phosphate (R01829, EC 4.1.2.13). Catalysed by fructose-bisphosphate aldolase, class II: fba.
Step 9: From the product of step 7: D-Erythrose 4-phosphate + D-Fructose 6-phosphate <=> Sedoheptulose 7-phosphate + D-Glyceraldehyde 3-phosphate. Reaction R08575 (tal), as in step 7 of reaction sequence 1.
Step 10: From the product of step 8: Sedoheptulose 1,7-bisphosphate <=> Sedoheptulose 7-phosphate. Reaction R01845.
Step 11: Sedoheptulose 7-phosphate + D-Glyceraldehyde 3-phosphate <=> D-Ribose 5-phosphate + D-Xylulose 5-phosphate. Reaction R01641 (Bsp3421_000775, tkt), as in step 6 of reaction sequence 1.
Step 12: D-Ribose 5-phosphate <=> D-Ribulose 5-phosphate. Reaction R01056 (rpiA, rpiB), as in step 5 of reaction sequence 1.
Step 13: From the product of step 11: D-Xylulose 5-phosphate <=> D-Ribulose 5-phosphate. Reaction R01529 (rpe), as in step 4 of reaction sequence 1.
Step 14: D-Ribulose 5-phosphate <=> D-Ribulose 1,5-bisphosphate. Reaction R01523.

[Reaction sequence 8 (genes listed for only part of it)]
Step 1: L-Aspartate <=> 4-Phospho-L-aspartate. ATP + L-Aspartate <=> ADP + 4-Phospho-L-aspartate (R00480, EC 2.7.2.4). Catalysed by aspartate kinase: Bsp3421_004648.
Step 2: 4-Phospho-L-aspartate <=> L-Aspartate 4-semialdehyde. L-Aspartate 4-semialdehyde + Orthophosphate + NADP+ <=> 4-Phospho-L-aspartate + NADPH + H+ (R02291, EC 1.2.1.11). Catalysed by aspartate-semialdehyde dehydrogenase: asd (Bsp3421_002729).
Step 3: L-Aspartate 4-semialdehyde <=> L-2,4-Diaminobutanoate. Reaction R06977.
Step 4: L-2,4-Diaminobutanoate <=> N(gamma)-Acetyldiaminobutyrate. Reaction R06978.
Step 5: N(gamma)-Acetyldiaminobutyrate <=> Ectoine. N(gamma)-Acetyldiaminobutyrate <=> H2O + Ectoine (R06979, EC 4.2.1.108). Catalysed by L-ectoine synthase: Bsp3421_002055.

[Further reactions]
* Acetyl-CoA <=> Malonyl-CoA. ATP + Acetyl-CoA + HCO3- <=> ADP + Orthophosphate + Malonyl-CoA (R00742, EC 6.4.1.2). Catalysed by acetyl-CoA carboxylase, biotin carboxylase subunit: accC (Bsp3421_006508); acetyl-CoA carboxylase carboxyl transferase subunit beta: accD (Bsp3421_002721); acetyl-CoA carboxylase biotin carboxyl carrier protein: accB (Bsp3421_006509).
* Succinate <=> Fumarate. Quinone + Succinate <=> Hydroquinone + Fumarate (R02164, EC 1.3.5.1). Catalysed by succinate dehydrogenase flavoprotein subunit: sdhA (Bsp3421_002763); succinate dehydrogenase iron-sulfur subunit: Bsp3421_002762; succinate dehydrogenase cytochrome b subunit: sdhC (Bsp3421_002765); succinate dehydrogenase membrane anchor subunit: sdhD (Bsp3421_002764).
* Fumarate <=> (S)-Malate. (S)-Malate <=> Fumarate + H2O (R01082, EC 4.2.1.2). Catalysed by fumarate hydratase, class II: fumC (Bsp3421_003507).
* Acetoacetyl-CoA <=> Acetyl-CoA. 2 Acetyl-CoA <=> CoA + Acetoacetyl-CoA (R00238, EC 2.3.1.16). Catalysed by acetyl-CoA acyltransferase: Bsp3421_002154, Bsp3421_004012.
* gamma-Oxalocrotonate <=> 2-Hydroxy-2,4-pentadienoate. gamma-Oxalocrotonate <=> 2-Hydroxy-2,4-pentadienoate + CO2 (R02602, EC 4.1.1.77). Catalysed by 2-oxo-3-hexenedioate decarboxylase: Bsp3421_000169.
* 2-Hydroxy-2,4-pentadienoate <=> 4-Hydroxy-2-oxopentanoate. 2-Hydroxy-2,4-pentadienoate + H2O <=> 4-Hydroxy-2-oxopentanoate (R02601, EC 4.2.1.80). Catalysed by 2-keto-4-pentenoate hydratase: Bsp3421_000168; 2-oxopent-4-enoate/cis-2-oxohex-4-enoate hydratase: dmpE (Bsp3421_002160).
* 4-Hydroxy-2-oxopentanoate <=> Pyruvate + Acetaldehyde. Acetaldehyde + Pyruvate <=> 4-Hydroxy-2-oxopentanoate (R00750, EC 4.1.3.39). Catalysed by 4-hydroxy 2-oxovalerate aldolase: dmpG (Bsp3421_000171); 4-hydroxy-2-oxovalerate/4-hydroxy-2-oxohexanoate aldolase: dmpG (Bsp3421_002158).
* Acetaldehyde <=> Acetyl-CoA. Acetaldehyde + CoA + NAD+ <=> Acetyl-CoA + NADH + H+ (R00228, EC 1.2.1.10). Catalysed by acetaldehyde dehydrogenase: Bsp3421_000170.
* 2-Oxo-5-methyl-cis-muconate <=> 2-Hydroxy-cis-hex-2,4-dienoate. 2-Oxo-5-methyl-cis-muconate <=> 2-Hydroxy-cis-hex-2,4-dienoate + CO2 (R05374, EC 4.1.1.77). Catalysed by 2-oxo-3-hexenedioate decarboxylase: Bsp3421_000169.
* 2-Hydroxy-cis-hex-2,4-dienoate <=> 4-Hydroxy-2-oxohexanoic acid. 2-Hydroxy-cis-hex-2,4-dienoate + H2O <=> 4-Hydroxy-2-oxohexanoic acid (R05864, EC 4.2.1.132). Catalysed by 2-oxopent-4-enoate/cis-2-oxohex-4-enoate hydratase: dmpE.
* 4-Hydroxy-2-oxohexanoic acid <=> Pyruvate + Propanal. Propanal + Pyruvate <=> 4-Hydroxy-2-oxohexanoic acid (R05298, EC 4.1.3.43). Catalysed by 4-hydroxy-2-oxovalerate/4-hydroxy-2-oxohexanoate aldolase: dmpG.
* Succinate <=> Succinyl-CoA. ATP + Succinate + CoA <=> ADP + Orthophosphate + Succinyl-CoA (R00405, EC 6.2.1.5). Catalysed by succinyl-CoA synthetase alpha subunit: sucD (Bsp3421_005342); succinyl-CoA synthetase beta subunit: sucC (Bsp3421_005343).
* 2-Oxoglutarate <=> Isocitrate. Isocitrate + NADP+ <=> 2-Oxoglutarate + CO2 + NADPH + H+ (R00267, EC 1.1.1.42). Catalysed by isocitrate dehydrogenase: Bsp3421_005200.
* Oxaloacetate + Acetyl-CoA <=> Citrate. Citrate + CoA <=> Acetyl-CoA + H2O + Oxaloacetate (R00351, EC 2.3.3.5). Catalysed by 2-methylcitrate synthase: prpC (Bsp3421_001106).
* Isocitrate <=> Oxalosuccinate. Isocitrate + NADP+ <=> Oxalosuccinate + NADPH + H+ (R01899, EC 1.1.1.42). Catalysed by isocitrate dehydrogenase: Bsp3421_005200.
* Oxalosuccinate <=> 2-Oxoglutarate. Oxalosuccinate <=> 2-Oxoglutarate + CO2 (R00268, EC 1.1.1.42). Catalysed by isocitrate dehydrogenase: Bsp3421_005200.
* D-Lysine <=> 6-Amino-2-oxohexanoate (R13034). Catalysed by D-lysine oxidase: Bsp3421_002622.
* L-2-Aminoadipate 6-semialdehyde <=> L-2-Aminoadipate (R13037). Catalysed by L-aminoadipate-semialdehyde dehydrogenase: Bsp3421_001363.
* Glycine <=> L-Serine. 5,10-Methylenetetrahydrofolate + Glycine + H2O <=> Tetrahydrofolate + L-Serine (R00945, EC 2.1.2.1). Catalysed by glycine hydroxymethyltransferase: Bsp3421_006686.
* 2-Phospho-D-glycerate <=> Phosphoenolpyruvate. 2-Phospho-D-glycerate <=> Phosphoenolpyruvate + H2O (R00658, EC 4.2.1.11). Catalysed by enolase 1/2/3: eno (Bsp3421_004682).
* Phenylacetic acid <=> Phenylacetyl-CoA. ATP + Phenylacetic acid + CoA <=> AMP + Diphosphate + Phenylacetyl-CoA (R02539, EC 6.2.1.30). Catalysed by phenylacetate-CoA ligase: paaF (Bsp3421_006436).
* Phenylacetyl-CoA <=> 2-(1,2-Epoxy-1,2-dihydrophenyl)acetyl-CoA. Phenylacetyl-CoA + Oxygen + NADPH + H+ <=> 2-(1,2-Epoxy-1,2-dihydrophenyl)acetyl-CoA + H2O + NADP+ (R09838, EC 1.14.13.149). Catalysed by ring-1,2-phenylacetyl-CoA epoxidase subunit PaaA: paaA (Bsp3421_006217); ring-1,2-phenylacetyl-CoA epoxidase subunit PaaB: paaB (Bsp3421_006216); ring-1,2-phenylacetyl-CoA epoxidase subunit PaaC: paaC (Bsp3421_006215); ring-1,2-phenylacetyl-CoA epoxidase subunit PaaD: paaJ (Bsp3421_006214); ring-1,2-phenylacetyl-CoA epoxidase subunit PaaE: paaK (Bsp3421_006213).
* 3-Oxoadipyl-CoA <=> Succinyl-CoA. Succinyl-CoA + Acetyl-CoA <=> CoA + 3-Oxoadipyl-CoA (R00829, EC 2.3.1.16, 2.3.1.174). Catalysed by acetyl-CoA acyltransferase: Bsp3421_002154, Bsp3421_004012; 3-oxoadipyl-CoA thiolase: pcaF (Bsp3421_001206), pcaF (Bsp3421_006439).
* 6-Hydroxypseudooxynicotine <=> 2,6-Dihydroxypseudooxynicotine. 6-Hydroxypseudooxynicotine + Acceptor + H2O <=> 2,6-Dihydroxypseudooxynicotine + Reduced acceptor (R07514, EC 1.5.99.14). Catalysed by 6-hydroxypseudooxynicotine dehydrogenase subunit alpha: Bsp3421_001594.
* Acetyl phosphate <=> Acetyl-CoA. Acetyl-CoA + Orthophosphate <=> CoA + Acetyl phosphate (R00230, EC 2.3.1.8). Catalysed by phosphate acetyltransferase: Bsp3421_001605.
* Acetate <=> Acetyl-CoA. ATP + Acetate + CoA <=> AMP + Diphosphate + Acetyl-CoA (R00235, EC 6.2.1.1). Catalysed by acetyl-CoA synthetase: Bsp3421_003794.
* 10-Formyltetrahydrofolate <=> 5,10-Methenyltetrahydrofolate. 5,10-Methenyltetrahydrofolate + H2O <=> 10-Formyltetrahydrofolate + H+ (R01655, EC 3.5.4.9). Catalysed by methylenetetrahydrofolate dehydrogenase (NADP+) / methenyltetrahydrofolate cyclohydrolase: folD (Bsp3421_004715).
* 5,10-Methenyltetrahydrofolate <=> 5,10-Methylenetetrahydrofolate. 5,10-Methylenetetrahydrofolate + NADP+ <=> 5,10-Methenyltetrahydrofolate + NADPH (R01220, EC 1.5.1.5). Catalysed by methylenetetrahydrofolate dehydrogenase (NADP+) / methenyltetrahydrofolate cyclohydrolase: folD.
* 5,10-Methylenetetrahydrofolate <=> 5-Methyltetrahydrofolate. 5-Methyltetrahydrofolate + NAD+ <=> 5,10-Methylenetetrahydrofolate + NADH + H+ (R07168, EC 1.5.1.54). Catalysed by methylenetetrahydrofolate reductase (NADH): metF (Bsp3421_006174).
* (2R)-3-Sulfolactate <=> 3-Sulfopyruvate. (2R)-3-Sulfolactate + NAD+ <=> 3-Sulfopyruvate + NADH + H+ (R07136, EC 1.1.1.37). Catalysed by malate dehydrogenase: Bsp3421_000825.
* 3,4-Dihydroxyphenylacetate <=> 2-Hydroxy-5-carboxymethylmuconate semialdehyde. 3,4-Dihydroxyphenylacetate + Oxygen <=> 2-Hydroxy-5-carboxymethylmuconate semialdehyde (R03303, EC 1.13.11.15). Catalysed by 3,4-dihydroxyphenylacetate 2,3-dioxygenase: hpaD (Bsp3421_001727).
* 2-Hydroxy-5-carboxymethylmuconate semialdehyde <=> 5-Carboxymethyl-2-hydroxymuconate. 2-Hydroxy-5-carboxymethylmuconate semialdehyde + NAD+ + H2O <=> 5-Carboxymethyl-2-hydroxymuconate + NADH + H+ (R04418, EC 1.2.1.60). Catalysed by 5-carboxymethyl-2-hydroxymuconic-semialdehyde dehydrogenase: hpaE (Bsp3421_001726).
* 3-Oxopropanoate <=> Acetyl-CoA. 3-Oxopropanoate + CoA + NAD+ <=> Acetyl-CoA + CO2 + NADH + H+ (R00705, EC 1.2.1.18, 1.2.1.27). Catalysed by malonate-semialdehyde dehydrogenase (acetylating) / methylmalonate-semialdehyde dehydrogenase: Bsp3421_001790.
* 3-Oxopropanoate <=> Acetyl-CoA. 3-Oxopropanoate + CoA + NADP+ <=> Acetyl-CoA + CO2 + NADPH + H+ (R00706, EC 1.2.1.18). Catalysed by malonate-semialdehyde dehydrogenase (acetylating) / methylmalonate-semialdehyde dehydrogenase: Bsp3421_001790.
* (S)-Malate <=> Pyruvate + CO2. (S)-Malate + NADP+ <=> Pyruvate + CO2 + NADPH + H+ (R00216, EC 1.1.1.40). Catalysed by malate dehydrogenase (oxaloacetate-decarboxylating)(NADP+): Bsp3421_006533.
* Nitrite <=> Ammonia. Ammonia + 3 NAD+ + 2 H2O <=> Nitrite + 3 NADH + 3 H+ (R00787, EC 1.7.1.15). Catalysed by nitrite reductase (NADH) small subunit: nirD (Bsp3421_001101).
* 2-Methylcitrate <=> 2-Methyl-trans-aconitate. 2-Methylcitrate <=> 2-Methyl-trans-aconitate + H2O (R11263, EC 4.2.1.117). Catalysed by 2-methylcitrate dehydratase (2-methyl-trans-aconitate forming): acnD (Bsp3421_001107).
* Acetaldehyde <=> Acetate. Acetaldehyde + NAD+ + H2O <=> Acetate + NADH + H+ (R00710, EC 1.2.1.3). Catalysed by aldehyde dehydrogenase (NAD+): Bsp3421_000473.
* Glycolaldehyde <=> Glycolate. Glycolaldehyde + NAD+ + H2O <=> Glycolate + NADH + H+ (R01333, EC 1.2.1.21). Catalysed by lactaldehyde dehydrogenase / glycolaldehyde dehydrogenase: aldA (Bsp3421_003032).
* Glycolate <=> Glyoxylate. Glycolate + Oxygen <=> Glyoxylate + Hydrogen peroxide (R00475, EC 1.1.3.15). Catalysed by glycolate dehydrogenase FAD-binding subunit: glcE (Bsp3421_006636); glycolate dehydrogenase iron-sulfur subunit: glcF (Bsp3421_006635).
* Glycolate <=> Glyoxylate. Glycolate + Acceptor <=> Glyoxylate + Reduced acceptor (R00476, EC 1.1.99.14). Catalysed by glycolate dehydrogenase FAD-binding subunit: glcE; glycolate dehydrogenase iron-sulfur subunit: glcF.
* Fumarate + Acetoacetate <=> 4-Fumarylacetoacetate. Acetoacetate + Fumarate <=> 4-Fumarylacetoacetate + H2O (R01364, EC 3.7.1.2). Catalysed by fumarylacetoacetase: fahA (Bsp3421_006707).

Name of this pathway: Microbial metabolism in diverse environments - Burkholderia sp. FERM BP-3421
KEGG pathway burf01120
Class: Pathway map
